One subsystem of ecModel_batch (SysBioChalmers/EnzymeConstrained_humanModels), a genome-scale metabolic model of Homo sapiens: 12 reactions and 7 genes.

reaction | equation | compartment | EC | gene rule | PMID
(No1) | 3-sulfinoalanine [cytosol] + AKG [cytosol] + H+ [cytosol] + 8.6266e-07 prot_P17174 [extracellular] => 3-sulfinylpyruvic acid [cytosol] + glutamate [cytosol] | several | - | GOT1 | -
(No1) | SAM [cytosol] + THF [cytosol] + 5.008e-05 prot_P50135 [extracellular] => 5-methyl-THF [cytosol] + SAH [cytosol] | several | - | HNMT | -
(arm) | H2O + PAP => pmet_HMR_4084 | cytosol | - | BPNT2 or BPNT1 | -
(No1) | pmet_HMR_4084 [cytosol] + 1.712e-05 prot_Q9NX62 [extracellular] => AMP [cytosol] + Pi [cytosol] | several | - | BPNT2 | -
(No2) | pmet_HMR_4084 [cytosol] + 2.5253e-05 prot_O95861 [extracellular] => AMP [cytosol] + Pi [cytosol] | several | - | BPNT1 | -
(arm) | H2O + PAPS => pmet_HMR_4187 | cytosol | - | BPNT2 or BPNT1 | -
(No1) | 1.712e-05 prot_Q9NX62 [extracellular] + pmet_HMR_4187 [cytosol] => adenylyl sulfate [cytosol] + Pi [cytosol] | several | - | BPNT2 | -
(No2) | 2.5253e-05 prot_O95861 [extracellular] + pmet_HMR_4187 [cytosol] => adenylyl sulfate [cytosol] + Pi [cytosol] | several | - | BPNT1 | -
(arm) | dimethylglycine + H+ + SAH => pmet_HMR_4701 | cytosol | - | SARDH or DMGDH | -
(No1) | 0.0042735 prot_Q9UL12 [extracellular] + pmet_HMR_4701 [cytosol] => SAM [cytosol] + sarcosine [cytosol] | several | - | SARDH | -
(No2) | 0.00092593 prot_Q9UI17 [extracellular] + pmet_HMR_4701 [cytosol] => SAM [cytosol] + sarcosine [cytosol] | several | - | DMGDH | -
(No1) | H2O [cytosol] + H2S2O3 [cytosol] + 3.858e-09 prot_P17516 [extracellular] => 2 H+ [cytosol] + H2S [cytosol] + sulfate [cytosol] | several | - | AKR1C4 | -

Subsystem: Sulfur metabolism